# Pyruvate metabolism - Clostridium botulinum BKT015925
KEGG pathway cbn00620
Organism: Clostridium botulinum BKT015925 (Prokaryotes > Bacteria > Clostridia > Clostridium)
Projected from a reference pathway through KEGG orthologs, so not all of it need apply to this organism.
Class: Metabolism > Carbohydrate metabolism

## Phosphate acetyltransferase-acetate kinase pathway, acetyl-CoA => acetate (module M00579, complete in this genome)
1) Acetyl-CoA <=> Acetyl phosphate. Acetyl-CoA + Orthophosphate <=> CoA + Acetyl phosphate (R00230, EC 2.3.1.8). Catalysed by phosphate acetyltransferase: eutD (CbC4_1483).
2) Acetyl phosphate <=> Acetate. ATP + Acetate <=> ADP + Acetyl phosphate (R00315, EC 2.7.2.1). Catalysed by acetate kinase: ackA (CbC4_1482).

## Further reactions
Pyruvate <=> Acetyl-CoA. 2 Reduced ferredoxin + Acetyl-CoA + CO2 + 2 H+ <=> 2 Oxidized ferredoxin + Pyruvate + CoA (R01196, EC 1.2.7.1). Catalysed by pyruvate-ferredoxin/flavodoxin oxidoreductase: nifJ (CbC4_1075).
Pyruvate <=> Acetyl-CoA. Pyruvate + CoA + Oxidized flavodoxin <=> Acetyl-CoA + CO2 + Reduced flavodoxin (R10866, EC 1.2.8.1). Catalysed by pyruvate-ferredoxin/flavodoxin oxidoreductase: nifJ.
Phosphoenolpyruvate => Pyruvate. ATP + Pyruvate <=> ADP + Phosphoenolpyruvate (R00200, EC 2.7.1.40). Catalysed by pyruvate kinase: CbC4_0447.
Acetyl-CoA + Formate <=> Pyruvate. Acetyl-CoA + Formate <=> CoA + Pyruvate (R00212, EC 2.3.1.54). Catalysed by formate C-acetyltransferase: pflB (CbC4_1793).
Acetyl-CoA => Acetoacetyl-CoA. 2 Acetyl-CoA <=> CoA + Acetoacetyl-CoA (R00238, EC 2.3.1.9). Catalysed by acetyl-CoA C-acetyltransferase: CbC4_1347, CbC4_2271, CbC4_2339.
(S)-Malate <=> Pyruvate. (S)-Malate + NAD+ <=> Pyruvate + CO2 + NADH + H+ (R00214, EC 1.1.1.38). Catalysed by malate dehydrogenase (oxaloacetate-decarboxylating): CbC4_0627.
Pyruvate => Oxaloacetate. ATP + Pyruvate + HCO3- <=> ADP + Orthophosphate + Oxaloacetate (R00344, EC 6.4.1.1). Catalysed by pyruvate carboxylase: CbC4_2394.
Acetyl-CoA => Malonyl-CoA. ATP + Acetyl-CoA + HCO3- <=> ADP + Orthophosphate + Malonyl-CoA (R00742, EC 6.4.1.2). Catalysed by acetyl-CoA carboxylase, biotin carboxylase subunit: accC (CbC4_0053), CbC4_1980; acetyl-CoA carboxylase carboxyl transferase subunit alpha: accA (CbC4_0055); acetyl-CoA carboxylase carboxyl transferase subunit beta: accD (CbC4_0054); acetyl-CoA carboxylase biotin carboxyl carrier protein: CbC4_0051, CbC4_1981.
Acetyl-CoA <=> Acetate. Acetyl-CoA + Propanoate <=> Acetate + Propanoyl-CoA (R00928, EC 2.8.3.1). Catalysed by propionate CoA-transferase: CbC4_1686, CbC4_2162.
(R)-Lactate => Pyruvate. (R)-Lactate + 2 NAD+ + 2 Reduced ferredoxin <=> Pyruvate + 2 NADH + 2 Oxidized ferredoxin (R13049, EC 1.1.1.436). Catalysed by lactate dehydrogenase (NAD+,ferredoxin) subunit LctD: CbC4_0797; lactate dehydrogenase (NAD+,ferredoxin) subunit LctC: CbC4_0796; lactate dehydrogenase (NAD+,ferredoxin) subunit LctB: CbC4_0795.
Phosphoenolpyruvate => Pyruvate. Nucleoside triphosphate + Pyruvate <=> NDP + Phosphoenolpyruvate (R02320, EC 2.7.1.40). Catalysed by pyruvate kinase: CbC4_0447.
(S)-Malate <=> Fumarate. (S)-Malate <=> Fumarate + H2O (R01082, EC 4.2.1.2). Catalysed by fumarate hydratase subunit alpha: CbC4_0629; fumarate hydratase subunit beta: CbC4_0630.
(S)-Lactate <=> Pyruvate. (S)-Lactate + NAD+ <=> Pyruvate + NADH + H+ (R00703, EC 1.1.1.27). Catalysed by L-lactate dehydrogenase: ldh (CbC4_0597), CbC4_1986.
(S)-Lactate => Pyruvate. (S)-Lactate + 2 NAD+ + 2 Reduced ferredoxin <=> Pyruvate + 2 NADH + 2 Oxidized ferredoxin (R13050, EC 1.1.1.436). Catalysed by lactate dehydrogenase (NAD+,ferredoxin) subunit LctD: CbC4_0797; lactate dehydrogenase (NAD+,ferredoxin) subunit LctC: CbC4_0796; lactate dehydrogenase (NAD+,ferredoxin) subunit LctB: CbC4_0795.
Acetaldehyde <=> Acetyl-CoA. Acetaldehyde + CoA + NAD+ <=> Acetyl-CoA + NADH + H+ (R00228, EC 1.2.1.10). Catalysed by acetaldehyde dehydrogenase (acetylating): CbC4_1726.
(R)-S-Lactoylglutathione => (R)-Lactate. (R)-S-Lactoylglutathione + H2O <=> Glutathione + (R)-Lactate (R01736, EC 3.1.2.6). Catalysed by hydroxyacylglutathione hydrolase: CbC4_1067.

## Compounds on the reference map, across all species
Pyruvate; Acetyl-CoA; Acetate; Oxaloacetate; Succinate; Formate; Thiamin diphosphate; Phosphoenolpyruvate; Malonyl-CoA; Acetaldehyde; Fumarate; (S)-Malate; (S)-Lactate; Acetyl phosphate; (R)-Lactate; Acetoacetyl-CoA; (S)-Lactaldehyde; Ethanol; Methylglyoxal; (R)-Lactaldehyde; (R)-2-Hydroxybutane-1,2,4-tricarboxylate; (R)-2-Ethylmalate; alpha-Isopropylmalate; Acetylenedicarboxylate; (R)-S-Lactoylglutathione; 2-Hydroxyethylenedicarboxylate; 2-(alpha-Hydroxyethyl)thiamine diphosphate; Acetyl adenylate; 2-Propylmalate; Enzyme N6-(lipoyl)lysine; Enzyme N6-(dihydrolipoyl)lysine; [Dihydrolipoyllysine-residue acetyltransferase] S-acetyldihydrolipoyllysine

## Modules complete in this genome
Phosphate acetyltransferase-acetate kinase pathway, acetyl-CoA => acetate (M00579)
Pyruvate oxidation, pyruvate => acetyl-CoA (M00307)

## Related pathways
Glycolysis / Gluconeogenesis; Citrate cycle (TCA cycle); Fatty acid biosynthesis; Alanine, aspartate and glutamate metabolism; Glycine, serine and threonine metabolism; Valine, leucine and isoleucine biosynthesis; Lysine biosynthesis; Glyoxylate and dicarboxylate metabolism; Propanoate metabolism; Butanoate metabolism; Nicotinate and nicotinamide metabolism
